Genome-scale model of Yarrowia lipolytica W29 (yhong075-sketch/iyali26_gem): Glutathione metabolism
Organism: Yarrowia lipolytica
11 reactions and 11 genes.

reaction | equation | compartment | EC | gene rule | PMID
R1932: 5-oxo-L-proline amidohydrolase (ATP-hydrolysing) | 2 H2O + ATP + 5-oxoproline -> phosphate + L-glutamate + ADP | cytoplasm | 3.5.2.9 | YALI1_E03039g | -
R320: gamma-glutamylcysteine synthetase | L-glutamate + ATP + L-cysteine -> H+_p+1 + phosphate + ADP + L-gamma-glutamyl-L-cysteine | cytoplasm | 6.3.2.2 | YALI1_E35520g | -
R339: glutathione oxidoreductase | H+_p+1 + NADPH + glutathione disulfide -> NADP(+)_C21H28N7O17P3 + 2 glutathione | cytoplasm | 1.8.1.7 | YALI1_B17838g or (YALI1_C06951g and COBRAProtein374) | -
R317: g-glutamyltransferase | L-alanine + glutathione -> L-cysteinylglycine + L-gamma-glutamyl-L-alanine | cytoplasm | 2.3.2.2 | YALI1_C15945g | -
R1937: glutathione gamma-glutamylaminopeptidase | H2O + glutathione <-> L-glutamate + L-cysteinylglycine | cytoplasm | 3.4.19.13, 2.3.2.2, 3.4.19.- | YALI1_C15945g or YALI1_C28621g | -
R341: glutathione peridoxase | hydrogen peroxide + 2 glutathione <-> 2 H2O + glutathione disulfide | cytoplasm | 1.11.1.9 | YALI1_C06951g or YALI1_E02906g | -
R2201: glutathione gamma-glutamylaminopeptidase | H2O + glutathione -> L-glutamate + Cys-Gly | cytoplasm | 2.3.2.2, 3.4.19.-, 3.4.19.13 | YALI1_C15945g or YALI1_C28621g | -
R2200: L-cysteinylglycine dipeptidase | H2O + Cys-Gly <-> L-glycine + L-cysteine | cytoplasm | 3.4.11.1, 3.4.13.18, 3.4.11.-, 3.4.11.2, 3.4.13.-, 3.4.11.23 | YALI1_F23706g | -
R343: glutathione synthetase | ATP + L-glycine + L-gamma-glutamyl-L-cysteine + H+_p+1 -> phosphate + ADP + glutathione | cytoplasm | 6.3.2.3 | YALI1_C25029g | -
R340: glutathione oxidoreductase | H+_p+1 + NADPH + glutathione disulfide -> NADP(+)_C21H28N7O17P3 + 2 glutathione | mitochondria | 1.8.1.7 | COBRAProtein374 and YALI1_F28092g | -
R342: glutathione peroxidase, mitochondria | hydrogen peroxide + 2 glutathione <-> 2 H2O + glutathione disulfide | mitochondria | 1.11.1.9 | YALI1_F28092g | -